bin26_SPAdes_re-assembly_contigs.fa_assembly.RAST.mdl (vicru93/Community-scale-metabolic-modelling-in-AD): Murein Recycling
Organism: an organism or community that the file does not name
7 reactions and 10 genes.
The model file names no subsystems; reactions are grouped by the subsystem or pathway that their identifiers have in BiGG, VMH, KEGG or MetaCyc, so a group may be only a fragment of its pathway.

1. murein D,D-endopeptidase (murein4px4p) (periplasm) (rxn08895_c0)
   H2O + two disacharide linked murein units, tetrapeptide corsslinked tetrapeptide (A2pm->D-ala) (middle of chain) ⇌ two linked disacharide tetrapeptide murein units (uncrosslinked, middle of chain)  (cytosol)
   Genes: bin26_SPAdes_re-assembly_contigs.fa_assembly.RAST.CDS.1056_mRNA and bin26_SPAdes_re-assembly_contigs.fa_assembly.RAST.CDS.253_mRNA and bin26_SPAdes_re-assembly_contigs.fa_assembly.RAST.CDS.253 and bin26_SPAdes_re-assembly_contigs.fa_assembly.RAST.CDS.1009 and bin26_SPAdes_re-assembly_contigs.fa_assembly.RAST.CDS.1009_mRNA and bin26_SPAdes_re-assembly_contigs.fa_assembly.RAST.CDS.1056

2. N-Acetyl-D-glucosamine(anhydrous)N-Acetylmuramyl-tetrapeptide beta -1,4-N-acetylglucosaminidase (rxn08078_c0)
   H2O + N-Acetyl-D-glucosamine(anhydrous)N-Acetylmuramyl-tetrapeptide ⇌ N-Acetyl-D-glucosamine + 1,6-anhydrous-N-Acetylmuramyl-tetrapeptide  (cytosol)
   Genes: bin26_SPAdes_re-assembly_contigs.fa_assembly.RAST.CDS.1026_mRNA and bin26_SPAdes_re-assembly_contigs.fa_assembly.RAST.CDS.1026

3. anhydrous-N-Acetylmuramyl-tetrapeptide amidase (rxn08124_c0)
   H2O + 1,6-anhydrous-N-Acetylmuramyl-tetrapeptide ⇌ L-alanine-D-glutamate-meso-2,6-diaminoheptanedioate-D-alanine + 1,6-anhydrous-N-Acetylmuramate  (cytosol)
   Genes: bin26_SPAdes_re-assembly_contigs.fa_assembly.RAST.CDS.2186 and bin26_SPAdes_re-assembly_contigs.fa_assembly.RAST.CDS.2186_mRNA

4. N-Acetyl-D-glucosamine(anhydrous)N-Acetylmuramyl-tetrapeptide amidase (rxn08076_c0)
   H2O + N-Acetyl-D-glucosamine(anhydrous)N-Acetylmuramyl-tetrapeptide ⇌ L-alanine-D-glutamate-meso-2,6-diaminoheptanedioate-D-alanine + N-Acetyl-D-glucosamine(anhydrous)N-Acetylmuramic acid  (cytosol)
   Genes: bin26_SPAdes_re-assembly_contigs.fa_assembly.RAST.CDS.2186 and bin26_SPAdes_re-assembly_contigs.fa_assembly.RAST.CDS.2186_mRNA

5. N-Acetyl-D-glucosamine(anhydrous)N-Acetylmuramyl-tripeptide amidase (rxn08073_c0)
   H2O + N-Acetyl-D-glucosamine(anhydrous)N-Acetylmuramyl-tripeptide ⇌ L-alanine-D-glutamate-meso-2,6-diaminoheptanedioate + N-Acetyl-D-glucosamine(anhydrous)N-Acetylmuramic acid  (cytosol)
   Genes: bin26_SPAdes_re-assembly_contigs.fa_assembly.RAST.CDS.2186 and bin26_SPAdes_re-assembly_contigs.fa_assembly.RAST.CDS.2186_mRNA

6. anhydrous-N-Acetylmuramyl-tripeptide amidase (rxn08123_c0)
   H2O + 1,6-anhydrous-N-Acetylmuramyl-tripeptide ⇌ L-alanine-D-glutamate-meso-2,6-diaminoheptanedioate + 1,6-anhydrous-N-Acetylmuramate  (cytosol)
   Genes: bin26_SPAdes_re-assembly_contigs.fa_assembly.RAST.CDS.2186 and bin26_SPAdes_re-assembly_contigs.fa_assembly.RAST.CDS.2186_mRNA

7. murein D,D-endopeptidase (murein4px4px4p) (periplasm) (rxn08898_c0)
   H2O + three disacharide linked murein units (tetrapeptide crosslinked tetrapeptide (A2pm->D-ala) & tetrapeptide corsslinked tetrapeptide (A2pm->D-ala)) (middle of chain) ⇌ three disacharide linked murein units (tetrapeptide crosslinked tetrapeptide (A2pm->D-ala), one uncrosslinked tetrapaptide) (middle of chain)  (cytosol)
   Genes: bin26_SPAdes_re-assembly_contigs.fa_assembly.RAST.CDS.1056_mRNA and bin26_SPAdes_re-assembly_contigs.fa_assembly.RAST.CDS.253_mRNA and bin26_SPAdes_re-assembly_contigs.fa_assembly.RAST.CDS.253 and bin26_SPAdes_re-assembly_contigs.fa_assembly.RAST.CDS.1009 and bin26_SPAdes_re-assembly_contigs.fa_assembly.RAST.CDS.1009_mRNA and bin26_SPAdes_re-assembly_contigs.fa_assembly.RAST.CDS.1056